One subsystem of Path2Models BMID000000141938, a genome-scale metabolic model of Parvibaculum lavamentivorans (strain DS-1 / DSM 13023 / NCIMB 13966): 28 reactions and 89 genes.
The model assigns no subsystems; reactions are grouped by the KEGG pathway of their KEGG reaction, so a group may be only a fragment of its pathway. Arrows are two-way because the pipeline did not curate directions.

- H(+) + crotonoyl-CoA(4-) + FADH2 <-> H(+) + butanoyl-CoA + FAD in the intracellular. Butanoyl-CoA:oxygen 2-oxidoreductase (EC 1.3.3.6, 1.3.8.1, 1.3.8.7, 1.3.99.-, 1.3.99.2, 1.3.99.3), encoded by Plav_0174 or Plav_0392 or Plav_0463 or Plav_0925 or Plav_1624.
- CoA + butanoyl phosphate(2-) <-> butanoyl-CoA + phosphate in the intracellular. butanoyl-CoA:phosphate butanoyltransferase (EC 2.3.1.19), encoded by Plav_3451 or MetaCyc_GHQA_3497_MONOMER.
- H(+) + NADH(2-) + crotonoyl-CoA(4-) <-> butanoyl-CoA + NAD(+) in the intracellular. Butanoyl-CoA:(acceptor) 2,3-oxidoreductase (EC 1.3.1.44, 1.3.8.1, 1.3.99.2), encoded by Plav_0174 or Plav_0392 or Plav_0463 or Plav_0925 or Plav_1624 or MetaCyc_GHQA_1639_MONOMER.
- H(+) + crotonoyl-CoA(4-) + NADPH <-> butanoyl-CoA + NADP(+) in the intracellular. butanoyl-CoA:NADP+ 2,3-oxidoreductase (EC 1.3.1.86), no gene assigned.
- H(+) + butanoyl-CoA + NADPH <-> butanal + CoA + NADP(+) in the intracellular. butanal:NADP+ oxidoreductase (CoA-acylating) (EC 1.2.1.10, 1.2.1.57), no gene assigned.
- H(+) + butanal + NADPH <-> butan-1-ol + NADP(+) in the intracellular. R03545 (EC 1.1.1.-), no gene assigned.
- H(+) + NADH(2-) + butanal <-> butan-1-ol + NAD(+) in the intracellular. R03544 (EC 1.1.1.-), no gene assigned.
- H(+) + NADH(2-) + acetoacetyl-CoA(4-) <-> (S)-3-hydroxybutanoyl-CoA(4-) + NAD(+) in the intracellular. (S)-3-Hydroxybutanoyl-CoA:NAD+ oxidoreductase (EC 1.1.1.157, 1.1.1.211, 1.1.1.35), encoded by Plav_0465 or Plav_1949 or Plav_1606.
- H2O + crotonoyl-CoA(4-) <-> (S)-3-hydroxybutanoyl-CoA(4-) in the intracellular. (S)-3-Hydroxybutanoyl-CoA hydro-lyase (EC 4.2.1.-, 4.2.1.116, 4.2.1.17, 4.2.1.55), encoded by Plav_0465 or Plav_0474 or Plav_0566 or Plav_1018 or Plav_1365 or Plav_1403 or Plav_1685 or Plav_1794 or Plav_2642 or Plav_2899 or Plav_3661 or MetaCyc_GHQA_225_MONOMER or MetaCyc_GHQA_371_MONOMER or MetaCyc_GHQA_481_MONOMER or MetaCyc_GHQA_488_MONOMER or MetaCyc_GHQA_576_MONOMER or MetaCyc_GHQA_649_MONOMER or MetaCyc_GHQA_820_MONOMER or MetaCyc_GHQA_821_MONOMER or MetaCyc_GHQA_861_MONOMER or MetaCyc_GHQA_1030_MONOMER or MetaCyc_GHQA_1040_MONOMER or MetaCyc_GHQA_1075_MONOMER or MetaCyc_GHQA_1136_MONOMER or MetaCyc_GHQA_1381_MONOMER or MetaCyc_GHQA_1420_MONOMER or MetaCyc_GHQA_1585_MONOMER or MetaCyc_GHQA_1704_MONOMER or MetaCyc_GHQA_1798_MONOMER or MetaCyc_GHQA_1802_MONOMER or MetaCyc_GHQA_1820_MONOMER or MetaCyc_GHQA_2650_MONOMER or MetaCyc_GHQA_2666_MONOMER or MetaCyc_GHQA_2670_MONOMER or MetaCyc_GHQA_2672_MONOMER or MetaCyc_GHQA_2935_MONOMER or MetaCyc_GHQA_2972_MONOMER or MetaCyc_GHQA_3301_MONOMER or MetaCyc_GHQA_3302_MONOMER or MetaCyc_GHQA_3707_MONOMER.
- (R)-3-hydroxybutanoyl-CoA(4-) <-> (S)-3-hydroxybutanoyl-CoA(4-) in the intracellular. (S)-3-Hydroxybutanoyl-CoA 3-epimerase (EC 5.1.2.3), encoded by Plav_0465.
- H(+) + acetoacetyl-CoA(4-) + NADPH <-> (S)-3-hydroxybutanoyl-CoA(4-) + NADP(+) in the intracellular. (S)-3-Hydroxybutanoyl-CoA:NADP+ oxidoreductase (EC 1.1.1.157, 1.1.1.35), encoded by Plav_1606 or Plav_0465 or Plav_1949.
- 2 H(+) + succinate(2-) + NADPH <-> 4-oxobutanoate + H2O + NADP(+) in the intracellular. Succinate-semialdehyde:NADP+ oxidoreductase (EC 1.2.1.16, 1.2.1.79), encoded by Plav_1093 or MetaCyc_GHQA_1106_MONOMER.
- H(+) + acetoacetyl-CoA(4-) + NADPH <-> (R)-3-hydroxybutanoyl-CoA(4-) + NADP(+) in the intracellular. (R)-3-Hydroxybutanoyl-CoA:NADP+ oxidoreductase (EC 1.1.1.36), encoded by Plav_1574 or Plav_3449.
- CoA + poly(3-hydroxybutyrate) <-> (R)-3-hydroxybutanoyl-CoA(4-) in the intracellular. R04254 (EC 2.3.1.-), encoded by Plav_1129 or Plav_2943 or Plav_3455.
- H2O + crotonoyl-CoA(4-) <-> (R)-3-hydroxybutanoyl-CoA(4-) in the intracellular. (3R)-3-Hydroxybutanoyl-CoA hydro-lyase (EC 1.1.1.36, 4.2.1.55), no gene assigned.
- 2 H(+) + NADH(2-) + succinate(2-) <-> 4-oxobutanoate + H2O + NAD(+) in the intracellular. Succinate-semialdehyde:NAD+ oxidoreductase (EC 1.2.1.16, 1.2.1.24), encoded by Plav_1093.
- (R)-malate(2-) + NAD(+) <-> NADH(2-) + CO(2) + pyruvate in the intracellular. (R)-Malate:NAD+ oxidoreductase (decarboxylating) (EC 1.1.1.83), encoded by Plav_0534.
- H(+) + 2 pyruvate <-> CO(2) + 2-acetyllactate in the intracellular. pyruvate:pyruvate acetaldehydetransferase (decarboxylating) (EC 2.2.1.6, 4.1.3.18), encoded by Plav_0755 or Plav_2375 or Plav_2464 or Plav_2465 or MetaCyc_GHQA_2402_MONOMER or MetaCyc_GHQA_2492_MONOMER or MetaCyc_GHQA_2493_MONOMER.
- H(+) + CO(2) + reduced ferredoxin + acetyl-CoA(4-) <-> CoA + oxidized ferredoxin + pyruvate in the intracellular. pyruvate:ferredoxin 2-oxidoreductase (CoA-acetylating) (EC 1.2.7.-, 1.2.7.1), encoded by Plav_1456 or Plav_3138 or Plav_3139 or Plav_3140 or Plav_3141.
- 4-oxobutanoate + L-alanine zwitterion <-> 4-aminobutanoate + pyruvate in the intracellular. 4-aminobutyrate transaminase (pyruvate dependent) (EC 2.6.1.-, 2.6.1.96), encoded by Plav_0797.
- 4-oxobutanoate + L-glutamate <-> 4-aminobutanoate + 2-oxoglutarate in the intracellular. 4-aminobutanoate:2-oxoglutarate aminotransferase (EC 2.6.1.19), encoded by Plav_0797 or MetaCyc_GHQA_408_MONOMER.
- CoA + pyruvate <-> acetyl-CoA(4-) + formate in the intracellular. Acetyl-CoA:formate C-acetyltransferase (EC 1.97.1.4, 2.3.1.54), encoded by Plav_1456 or Plav_3138 or Plav_3139 or Plav_3140 or Plav_3141.
- CoA + acetoacetyl-CoA(4-) <-> 2 acetyl-CoA(4-) in the intracellular. Acetyl-CoA:acetyl-CoA C-acetyltransferase (EC 2.3.1.16, 2.3.1.9), encoded by Plav_0090 or Plav_0359 or Plav_0464 or Plav_0494 or Plav_1545 or Plav_1573 or Plav_1757 or Plav_2783 or Plav_3070 or Plav_3240.
- diphosphate(3-) + acetoacetyl-CoA(4-) + AMP <-> CoA + acetoacetate + ATP in the intracellular. Acetoacetate:CoA ligase (AMP-forming) (EC 6.2.1.16), encoded by Plav_0554 or Plav_1154.
- (R)-3-[(R)-3-hydroxybutanoyloxy]butanoate + Poly[(R)-3-hydroxybutanoate]x <-> H2O + poly(3-hydroxybutyrate) in the intracellular. R05118 (EC 3.1.1.75), encoded by Plav_0012.
- succinate(2-) + Ubiquinone <-> Ubiquinol + fumarate(2-) in the intracellular. Succinate:ubiquinone oxidoreductase (EC 1.3.5.1), encoded by Plav_1433 or Plav_1434 or Plav_1435 or Plav_1436.
- fumarate(2-) <-> maleate(2-) in the intracellular. Maleate cis-trans-isomerase (EC 5.2.1.1), no gene assigned.
- ATP + butyrate <-> butanoyl phosphate(2-) + ADP in the intracellular. ATP:butanoate 1-phosphotransferase (EC 2.7.2.7), no gene assigned.

Genes: Plav_0174, Plav_0392, Plav_0463, Plav_0925, Plav_1624, Plav_0465, Plav_1949, Plav_1606, Plav_0474, Plav_0566, Plav_1018, Plav_1365, Plav_1403, Plav_1685, Plav_1794, Plav_2642, Plav_2899, Plav_3661, MetaCyc_GHQA_225_MONOMER, MetaCyc_GHQA_371_MONOMER, MetaCyc_GHQA_481_MONOMER, MetaCyc_GHQA_488_MONOMER, MetaCyc_GHQA_576_MONOMER, MetaCyc_GHQA_649_MONOMER, MetaCyc_GHQA_820_MONOMER, MetaCyc_GHQA_821_MONOMER, MetaCyc_GHQA_861_MONOMER, MetaCyc_GHQA_1030_MONOMER, MetaCyc_GHQA_1040_MONOMER, MetaCyc_GHQA_1075_MONOMER, MetaCyc_GHQA_1136_MONOMER, MetaCyc_GHQA_1381_MONOMER, MetaCyc_GHQA_1420_MONOMER, MetaCyc_GHQA_1585_MONOMER, MetaCyc_GHQA_1704_MONOMER, MetaCyc_GHQA_1798_MONOMER, MetaCyc_GHQA_1802_MONOMER, MetaCyc_GHQA_1820_MONOMER, MetaCyc_GHQA_2650_MONOMER, MetaCyc_GHQA_2666_MONOMER, MetaCyc_GHQA_2670_MONOMER, MetaCyc_GHQA_2672_MONOMER, MetaCyc_GHQA_2935_MONOMER, MetaCyc_GHQA_2972_MONOMER, MetaCyc_GHQA_3301_MONOMER, MetaCyc_GHQA_3302_MONOMER, MetaCyc_GHQA_3707_MONOMER, Plav_0090, Plav_0359, Plav_0464, Plav_0494, Plav_1545, Plav_1573, Plav_1757, Plav_2783, Plav_3070, Plav_3240, Plav_1093, MetaCyc_GHQA_1106_MONOMER, Plav_0797, Plav_0755, Plav_2375, Plav_2464, Plav_2465, MetaCyc_GHQA_2402_MONOMER, MetaCyc_GHQA_2492_MONOMER, MetaCyc_GHQA_2493_MONOMER, Plav_1574, Plav_3449, Plav_0554, Plav_1154, Plav_1129, Plav_2943, Plav_3455, Plav_0012, Plav_3451, MetaCyc_GHQA_3497_MONOMER, Plav_0534, MetaCyc_GHQA_408_MONOMER, MetaCyc_GHQA_1639_MONOMER, Plav_1456, Plav_3138, Plav_3139, Plav_3140, Plav_3141, Plav_1433, Plav_1434, Plav_1435, Plav_1436

Subsystem: Butanoate metabolism